TCA Cycle in Staphylococcus aureus subsp. aureus JH9
Subsystem of Staphylococcus aureus subsp. aureus JH9 SEED model (ModelSEED/ProjectNotebooks), a genome-scale metabolic model of Staphylococcus aureus subsp. aureus JH9. It holds 15 reactions and 20 genes.

1. (S)-Malate hydro-lyase (rxn00799), EC 4.2.1.2
   L-Malate <=> H2O + Fumarate  (cytosol)
   Genes: peg.740

2. Succinate:(acceptor) oxidoreductase (rxn00288), EC 1.3.99.1
   FAD + Succinate <=> Fumarate + FADH2  (cytosol)
   Genes: peg.337 and peg.339 and peg.338

3. Succinate:CoA ligase (ADP-forming) (rxn00285), EC 6.2.1.5
   ATP + CoA + Succinate <=> ADP + Phosphate + Succinyl-CoA  (cytosol)
   Genes: peg.1286 and peg.1285

4. 2-oxoglutarate synthase (rev) (rxn05939), EC 1.2.7.3
   CO2 + H+ + Succinyl-CoA + Reducedferredoxin <=> CoA + 2-Oxoglutarate + Oxidizedferredoxin  (cytosol)
   Genes: peg.2247

5. 2-Oxoglutarate:Thiamin diphosphate 2-oxidoreductase(decarboxylating (rxn00441), EC 1.2.4.2
   2-Oxoglutarate + TPP + H+ => CO2 + 3-Carboxy-1-hydroxypropyl-ThPP  (cytosol)
   Genes: (peg.433) or (peg.102)

6. 3-Carboxy-1-hydroxypropyl-ThPP:lipoamde (rxn02376), EC 1.2.4.2
   Lipoamide + 3-Carboxy-1-hydroxypropyl-ThPP <=> TPP + S-Succinyldihydrolipoamide  (cytosol)
   Genes: (peg.433) or (peg.102)

7. succinyl-CoA:enzyme N6-(dihydrolipoyl)lysine S-succinyltransferase (rxn01872), EC 2.3.1.61
   Succinyl-CoA + Dihydrolipoamide <=> CoA + S-Succinyldihydrolipoamide  (cytosol)
   Genes: peg.432

8. Dihydrolipoamide:NAD+ oxidoreductase (rxn01241), EC 1.8.1.4
   NAD + Dihydrolipoamide <=> NADH + H+ + Lipoamide  (cytosol)
   Genes: peg.2392 and peg.2393 and peg.2336 and peg.2335

9. (S)-Malate:(acceptor) oxidoreductase (rxn00935), EC 1.1.99.16
   FAD + L-Malate <=> Oxaloacetate + FADH2  (cytosol)
   Genes: (peg.1863) or (peg.1368)

10. Citrate oxaloacetate-lyase ((pro-3S)-CH2COO- -> acetyl-CoA) (rxn00256), EC 2.3.3.1
   H2O + Acetyl-CoA + Oxaloacetate => CoA + H+ + Citrate  (cytosol)
   Genes: peg.1604

11. citrate hydro-lyase (rxn00973), EC 4.2.1.3
   Citrate <=> Isocitrate  (cytosol)
   Genes: (peg.710) or (peg.709)

12. Isocitrate:NADP+ oxidoreductase (decarboxylating) (rxn01387), EC 1.1.1.42
   NADP + Isocitrate <=> NADPH + H+ + Oxalosuccinate  (cytosol)
   Genes: peg.1720

13. Oxalosuccinate:NADP+ oxidoreductase (decarboxylating) (rxn00199), EC 1.1.1.42
   H+ + Oxalosuccinate => CO2 + 2-Oxoglutarate  (cytosol)
   Genes: peg.1720

14. isocitrate hydro-lyase (rxn01388), EC 4.2.1.3
   Isocitrate <=> H2O + cis-Aconitate  (cytosol)
   Genes: (peg.710) or (peg.709)

15. citrate hydro-lyase (rxn00974), EC 4.2.1.3
   Citrate <=> H2O + cis-Aconitate  (cytosol)
   Genes: (peg.710) or (peg.709)

Genes: peg.1720, peg.710, peg.709, peg.740, peg.1604, peg.1286, peg.1285, peg.2247, peg.2392, peg.2393, peg.2336, peg.2335, peg.337, peg.339, peg.338, peg.1863, peg.1368, peg.432, peg.433, peg.102